# Two-component system - Methanosarcina barkeri Wiesmoor
KEGG pathway mbw02020
Organism: Methanosarcina barkeri Wiesmoor (Prokaryotes > Archaea > Methanobacteriota > Methanosarcina)
Projected from a reference pathway through KEGG orthologs, so not all of it need apply to this organism.
Class: Environmental Information Processing > Signal transduction

Interactions and regulation (reference wiring, genes placed by orthology)
  Key: -> activation, -| inhibition, => induced expression, =| repressed expression, --- binding, -+- dissociation, ..> indirect effect, -/- lost interaction, ... state change.
  the complex of MSBRW_3737 [cheA] + MSBRW_3732 [mcp] + MSBRW_3731 [cheW] -> MSBRW_1410 [cheY]/MSBRW_3735 [cheY]; MSBRW_3736 [cheB]/MSBRW_2558 [cheBR] (phosphorylation)
  MSBRW_3736 [cheB]/MSBRW_2558 [cheBR] -| MSBRW_3732 [mcp] (demethylation)
  MSBRW_3738 [cheR]/MSBRW_2558 [cheBR] -> MSBRW_3732 [mcp] (methylation)

Genes
  MSBRW_3493: Alkaline phosphatase [K01077; EC 3.1.3.1]
  MSBRW_2959: Phosphate ABC transporter, periplasmic phosphate-binding protein PstS [K02040]
  MSBRW_2314: hypothetical protein [K14205; EC 2.3.2.3]
  MSBRW_3125: Triphosphoribosyl-dephospho-CoA synthetase [K05966; EC 2.4.2.52]
  MSBRW_1689: NAD-dependent malic enzyme [K00027; EC 1.1.1.38]
  MSBRW_1560: Nitrogen regulatory protein P-II [K04751]
  MSBRW_0337: Glutamine synthetase type I [K01915; EC 6.3.1.2]
  MSBRW_2561: Glutamine synthetase type I [K01915; EC 6.3.1.2]
  MSBRW_0454: Beta-ketoacyl synthase/thiolase [K00626; EC 2.3.1.9]
  MSBRW_3738: Chemotaxis protein methyltransferase CheR [K00575; EC 2.1.1.80]
  MSBRW_2558: Chemotaxis protein methyltransferase CheR [K13924; EC 2.1.1.80, 3.1.1.61]
  MSBRW_3732: Methyl-accepting chemotaxis protein [K03406]
  MSBRW_3731: Positive regulator of CheA protein activity (CheW) [K03408]
  MSBRW_3737: Signal transduction histidine kinase CheA [K03407; EC 2.7.13.3]
  MSBRW_1410: Chemotaxis regulator - transmits chemoreceptor signals to flagelllar motor components CheY [K03413]
  MSBRW_3735: Chemotaxis regulator - transmits chemoreceptor signals to flagelllar motor components CheY [K03413]
  MSBRW_3736: Chemotaxis response regulator protein-glutamate methylesterase CheB [K03412; EC 3.1.1.61, 3.5.1.44]
  MSBRW_3733: Two-component response regulator [K11443]
  MSBRW_0876: Cytochrome d ubiquinol oxidase subunit I [K00425; EC 7.1.1.7]
  MSBRW_0877: Cytochrome d ubiquinol oxidase subunit II [K00426; EC 7.1.1.7]
  MSBRW_3584: UDP-glucose dehydrogenase [K02472; EC 1.1.1.336]
